SRR9222463.asm1 (Gibbons-Lab/2021_microbiome_course_data): Vitamin B12 and protoheme metabolism
Organism: an organism or community that the file does not name
3 reactions and 3 genes.
The model file names no subsystems; reactions are grouped by the subsystem or pathway that their identifiers have in BiGG, VMH, KEGG or MetaCyc, so a group may be only a fragment of its pathway.

reaction | equation | compartment | EC | gene rule | PMID
GDOCBIK | Adenosyl cobinamide + GTP <=> Adenosyl cobinamide phosphate + GDP + H+ | cytosol | - | k79_21_57 | -
SAMU3 | S-Adenosyl-L-methionine + 7 H+ + Uroporphyrinogen III => S-Adenosyl-L-homocysteine + Precorrin-1 | cytosol | - | k79_66_5 or k79_66_7 | -
ALMPC | S-Adenosyl-L-methionine + Precorrin-1 => S-Adenosyl-L-homocysteine + Dihydrosirohydrochlorin + 8 H+ | cytosol | - | k79_66_5 | -

Genes: k79_66_5, k79_21_57, k79_66_7